Primary bile acid biosynthesis in Limosilactobacillus reuteri
Subsystem of Lactobacillus reuteri strain 111f (Tjmoutinho/Lactobacillus), a genome-scale metabolic model of Limosilactobacillus reuteri. It holds 6 reactions and 3 genes.
The model file names no subsystems; reactions are grouped by the subsystem or pathway that their identifiers have in BiGG, VMH, KEGG or MetaCyc, so a group may be only a fragment of its pathway.

1. chenodeoxycholoyltaurine amidohydrolase (rxn02796_c), EC 3.5.1.24, 3.5.1.74
   H2O + Taurochenodeoxycholate ⇌ Taurine + Chenodiol  (cytosol)
   Genes: 1598_._334_._peg_._1045 or 1598_._334_._peg_._403

2. Taurocholate amidohydrolase (rxn02015_c), EC 3.5.1.24
   H2O + Taurocholate ⇌ Taurine + Cholate  (cytosol)
   Genes: 1598_._334_._peg_._1045 or 1598_._334_._peg_._403

3. Glycocholate amidohydrolase (rxn04068_c), EC 3.5.1.24
   H2O + Glycocholate ⇌ Glycine + Cholate  (cytosol)
   Genes: 1598_._334_._peg_._1045 or 1598_._334_._peg_._403

4. Glycochenodeoxycholate amidohydrolase (rxn02795_c), EC 3.5.1.24
   H2O + Glycochenodeoxycholate ⇌ Glycine + Chenodiol  (cytosol)
   Genes: 1598_._334_._peg_._1045 or 1598_._334_._peg_._403

5. 3alpha,7alpha,12alpha,24-tetrahydroxy-5beta-cholestanoyl-CoA:NAD+ oxidoreductase (rxn03289_c), EC 1.1.1.35
   NAD + 3alpha,7alpha,12alpha,24-Tetrahydroxy-5beta-cholestanoyl-CoA ⇌ NADH + H+ + 3alpha,7alpha,12alpha-Trihydroxy-5beta-24-oxocholestanoyl-CoA  (cytosol)
   Genes: 1598_._334_._peg_._2029

6. 3alpha,7alpha,24-trihydroxy-5beta-cholestanoyl-CoA:NAD+ oxidoreductase (rxn03287_c), EC 1.1.1.35
   NAD + 3alpha,7alpha,24-Trihydroxy-5beta-cholestanoyl-CoA ⇌ NADH + H+ + 3alpha,7alpha-Dihydroxy-5beta-24-oxocholestanoyl-CoA  (cytosol)
   Genes: 1598_._334_._peg_._2029